A KEGG organism pathway
Organism: Cronobacter malonaticus LMG 23826 (Prokaryotes > Bacteria > Enterobacteria > Cronobacter) (part 1 of 2)
Derived from the reference map by orthology, which does not show that the pathway is active here.

## Reaction sequence 1
1) L-Glutamate => L-Glutamyl-tRNA(Glu). tRNA(Glu) + L-Glutamate + ATP <=> L-Glutamyl-tRNA(Glu) + Diphosphate + AMP (R05578, EC 6.1.1.17). Catalysed by glutamyl-tRNA synthetase: gltX (AFK66_005140).
2) L-Glutamyl-tRNA(Glu) => (S)-4-Amino-5-oxopentanoate. L-Glutamyl-tRNA(Glu) + NADPH + H+ <=> (S)-4-Amino-5-oxopentanoate + tRNA(Glu) + NADP+ (R04109, EC 1.2.1.70). Catalysed by glutamyl-tRNA reductase: hemA (AFK66_008155).
3) (S)-4-Amino-5-oxopentanoate => 5-Aminolevulinate. 5-Aminolevulinate <=> (S)-4-Amino-5-oxopentanoate (R02272, EC 5.4.3.8). Catalysed by glutamate-1-semialdehyde 2,1-aminomutase: AFK66_015790.
4) 5-Aminolevulinate => Porphobilinogen. 2 5-Aminolevulinate <=> Porphobilinogen + 2 H2O (R00036, EC 4.2.1.24). Catalysed by porphobilinogen synthase: AFK66_015015.
5) Porphobilinogen => Hydroxymethylbilane. 4 Porphobilinogen + H2O <=> Hydroxymethylbilane + 4 Ammonia (R00084, EC 2.5.1.61). Catalysed by hydroxymethylbilane synthase: hemC (AFK66_018750).
6) Hydroxymethylbilane => Uroporphyrinogen III. Hydroxymethylbilane <=> Uroporphyrinogen III + H2O (R03165, EC 4.2.1.75). Catalysed by uroporphyrinogen-III synthase: hemD (AFK66_018755).
7) Uroporphyrinogen III => Coproporphyrinogen III. Uroporphyrinogen III <=> Coproporphyrinogen III + 4 CO2 (R03197, EC 4.1.1.37). Catalysed by uroporphyrinogen decarboxylase: hemE (AFK66_018370).
8) Coproporphyrinogen III => Protoporphyrinogen IX. Coproporphyrinogen III + Oxygen <=> Protoporphyrinogen IX + 2 CO2 + 2 H2O (R03220, EC 1.3.3.3). Catalysed by coproporphyrinogen III oxidase: AFK66_005015. Alternatively: Coproporphyrinogen III + 2 S-Adenosyl-L-methionine <=> Protoporphyrinogen IX + 2 CO2 + 2 L-Methionine + 2 5'-Deoxyadenosine (R06895, EC 1.3.98.3). Catalysed by oxygen-independent coproporphyrinogen III oxidase: AFK66_000145.
9) Protoporphyrinogen IX => Protoporphyrin. Protoporphyrinogen IX + 3 Quinone <=> Protoporphyrin + 3 Hydroquinone (R09489, EC 1.3.5.3). Catalysed by menaquinone-dependent protoporphyrinogen oxidase: hemG (AFK66_018535).
10) Protoporphyrin => Heme. Protoporphyrin + Fe2+ <=> Heme + 2 H+ (R00310, EC 4.98.1.1). Catalysed by protoporphyrin/coproporphyrin ferrochelatase: AFK66_014360.

## Reaction sequence 2
1) Malonyl-[acyl-carrier protein] => Malonyl-[acp] methyl ester. S-Adenosyl-L-methionine + Malonyl-[acyl-carrier protein] <=> S-Adenosyl-L-homocysteine + Malonyl-[acp] methyl ester (R09543, EC 2.1.1.197). Catalysed by malonyl-CoA O-methyltransferase: AFK66_013340.
2) Malonyl-[acp] methyl ester => 3-Ketoglutaryl-[acp] methyl ester. Malonyl-[acp] methyl ester + Malonyl-[acyl-carrier protein] <=> 3-Ketoglutaryl-[acp] methyl ester + CO2 + Acyl-carrier protein (R10115, EC 2.3.1.179, 2.3.1.41). Catalysed by 3-oxoacyl-[acyl-carrier-protein] synthase I: AFK66_005870; 3-oxoacyl-[acyl-carrier-protein] synthase II: AFK66_011995.
3) 3-Ketoglutaryl-[acp] methyl ester => 3-Hydroxyglutaryl-[acp] methyl ester. 3-Ketoglutaryl-[acp] methyl ester + NADPH + H+ <=> 3-Hydroxyglutaryl-[acp] methyl ester + NADP+ (R10116, EC 1.1.1.100). Catalysed by 3-oxoacyl-[acyl-carrier protein] reductase: fabG (AFK66_012005), AFK66_021870, AFK66_021875.
4) 3-Hydroxyglutaryl-[acp] methyl ester => Enoylglutaryl-[acp] methyl ester. 3-Hydroxyglutaryl-[acp] methyl ester <=> Enoylglutaryl-[acp] methyl ester + H2O (R10117, EC 4.2.1.59). Catalysed by 3-hydroxyacyl-[acyl-carrier-protein] dehydratase: AFK66_015675.
5) Enoylglutaryl-[acp] methyl ester => Glutaryl-[acp] methyl ester. Enoylglutaryl-[acp] methyl ester + NADPH + H+ <=> Glutaryl-[acp] methyl ester + NADP+ (R10118, EC 1.3.1.10). Catalysed by enoyl-[acyl-carrier protein] reductase I: AFK66_008605.
6) Glutaryl-[acp] methyl ester => 3-Ketopimeloyl-[acp] methyl ester. Glutaryl-[acp] methyl ester + Malonyl-[acyl-carrier protein] <=> 3-Ketopimeloyl-[acp] methyl ester + CO2 + Acyl-carrier protein (R10119, EC 2.3.1.179, 2.3.1.41). Catalysed by 3-oxoacyl-[acyl-carrier-protein] synthase I: AFK66_005870; 3-oxoacyl-[acyl-carrier-protein] synthase II: AFK66_011995.
7) 3-Ketopimeloyl-[acp] methyl ester => 3-Hydroxypimeloyl-[acp] methyl ester. 3-Ketopimeloyl-[acp] methyl ester + NADPH + H+ <=> 3-Hydroxypimeloyl-[acp] methyl ester + NADP+ (R10120, EC 1.1.1.100). Catalysed by 3-oxoacyl-[acyl-carrier protein] reductase: fabG, AFK66_021870, AFK66_021875.
8) 3-Hydroxypimeloyl-[acp] methyl ester => Enoylpimeloyl-[acp] methyl ester. 3-Hydroxypimeloyl-[acp] methyl ester <=> Enoylpimeloyl-[acp] methyl ester + H2O (R10121, EC 4.2.1.59). Catalysed by 3-hydroxyacyl-[acyl-carrier-protein] dehydratase: AFK66_015675.
9) Enoylpimeloyl-[acp] methyl ester => Pimeloyl-[acyl-carrier protein] methyl ester. Enoylpimeloyl-[acp] methyl ester + NADPH + H+ <=> Pimeloyl-[acyl-carrier protein] methyl ester + NADP+ (R10122, EC 1.3.1.10). Catalysed by enoyl-[acyl-carrier protein] reductase I: AFK66_008605.
10) Pimeloyl-[acyl-carrier protein] methyl ester => Pimeloyl-[acyl-carrier protein]. Pimeloyl-[acyl-carrier protein] methyl ester + H2O <=> Pimeloyl-[acyl-carrier protein] + Methanol (R09725, EC 3.1.1.85). Catalysed by pimeloyl-[acyl-carrier protein] methyl ester esterase: AFK66_001340.

## Reaction sequence 3
1) GTP => 2,5-Diamino-6-(5-phospho-D-ribosylamino)pyrimidin-4(3H)-one. GTP + 4 H2O <=> Formate + 2,5-Diamino-6-(5-phospho-D-ribosylamino)pyrimidin-4(3H)-one + 2 Orthophosphate (R00425, EC 3.5.4.25). Catalysed by GTP cyclohydrolase II: ribA (AFK66_008525).
2) 2,5-Diamino-6-(5-phospho-D-ribosylamino)pyrimidin-4(3H)-one => 5-Amino-6-(5'-phosphoribosylamino)uracil. 2,5-Diamino-6-(5-phospho-D-ribosylamino)pyrimidin-4(3H)-one + H2O <=> 5-Amino-6-(5'-phosphoribosylamino)uracil + Ammonia (R03459, EC 3.5.4.26). Catalysed by diaminohydroxyphosphoribosylaminopyrimidine deaminase / 5-amino-6-(5-phosphoribosylamino)uracil reductase: ribD (AFK66_014790).
3) 5-Amino-6-(5'-phosphoribosylamino)uracil => 5-Amino-6-(5'-phospho-D-ribitylamino)uracil. 5-Amino-6-(5'-phospho-D-ribitylamino)uracil + NADP+ <=> 5-Amino-6-(5'-phosphoribosylamino)uracil + NADPH + H+ (R03458, EC 1.1.1.193). Catalysed by diaminohydroxyphosphoribosylaminopyrimidine deaminase / 5-amino-6-(5-phosphoribosylamino)uracil reductase: ribD.
4) 5-Amino-6-(5'-phospho-D-ribitylamino)uracil => 5-Amino-6-(1-D-ribitylamino)uracil. 5-Amino-6-(5'-phospho-D-ribitylamino)uracil + H2O <=> 5-Amino-6-(1-D-ribitylamino)uracil + Orthophosphate (R07280, EC 3.1.3.104). Catalysed by FMN hydrolase / 5-amino-6-(5-phospho-D-ribitylamino)uracil phosphatase: AFK66_012985; FMN hydrolase / 5-amino-6-(5-phospho-D-ribitylamino)uracil phosphatase: AFK66_018715.
5) New starting compound: D-Ribulose 5-phosphate => L-3,4-Dihydroxybutan-2-one 4-phosphate. D-Ribulose 5-phosphate <=> L-3,4-Dihydroxybutan-2-one 4-phosphate + Formate (R07281, EC 4.1.99.12). Catalysed by 3,4-dihydroxy 2-butanone 4-phosphate synthase: ribB (AFK66_003055).
6) 5-Amino-6-(1-D-ribitylamino)uracil + L-3,4-Dihydroxybutan-2-one 4-phosphate => 6,7-Dimethyl-8-(D-ribityl)lumazine. 5-Amino-6-(1-D-ribitylamino)uracil + L-3,4-Dihydroxybutan-2-one 4-phosphate <=> 6,7-Dimethyl-8-(D-ribityl)lumazine + 2 H2O + Orthophosphate (R04457, EC 2.5.1.78). Catalysed by 6,7-dimethyl-8-ribityllumazine synthase: ribH (AFK66_014785).
7) 6,7-Dimethyl-8-(D-ribityl)lumazine => Riboflavin. 2 6,7-Dimethyl-8-(D-ribityl)lumazine <=> Riboflavin + 5-Amino-6-(1-D-ribitylamino)uracil (R00066, EC 2.5.1.9). Catalysed by riboflavin synthase: AFK66_010610.
8) Riboflavin => FMN. ATP + Riboflavin <=> ADP + FMN (R00549, EC 2.7.1.26). Catalysed by riboflavin kinase / FMN adenylyltransferase: AFK66_016435.
9) FMN => FAD. ATP + FMN <=> Diphosphate + FAD (R00161, EC 2.7.7.2). Catalysed by riboflavin kinase / FMN adenylyltransferase: AFK66_016435.

## Reaction sequence 4
1) Chorismate <=> Isochorismate (R01717, EC 5.4.4.2). Catalysed by menaquinone-specific isochorismate synthase: AFK66_006135.
2) Isochorismate => 2-Succinyl-5-enolpyruvyl-6-hydroxy-3-cyclohexene-1-carboxylate. Isochorismate + 2-Oxoglutarate <=> 2-Succinyl-5-enolpyruvyl-6-hydroxy-3-cyclohexene-1-carboxylate + CO2 (R08165, EC 2.2.1.9). Catalysed by 2-succinyl-5-enolpyruvyl-6-hydroxy-3-cyclohexene-1-carboxylate synthase: AFK66_006140.
3) 2-Succinyl-5-enolpyruvyl-6-hydroxy-3-cyclohexene-1-carboxylate => (1R,6R)-6-Hydroxy-2-succinylcyclohexa-2,4-diene-1-carboxylate. 2-Succinyl-5-enolpyruvyl-6-hydroxy-3-cyclohexene-1-carboxylate <=> (1R,6R)-6-Hydroxy-2-succinylcyclohexa-2,4-diene-1-carboxylate + Pyruvate (R08166, EC 4.2.99.20). Catalysed by 2-succinyl-6-hydroxy-2,4-cyclohexadiene-1-carboxylate synthase: AFK66_006145.
4) (1R,6R)-6-Hydroxy-2-succinylcyclohexa-2,4-diene-1-carboxylate => 2-Succinylbenzoate. 2-Succinylbenzoate + H2O <=> (1R,6R)-6-Hydroxy-2-succinylcyclohexa-2,4-diene-1-carboxylate (R04031, EC 4.2.1.113). Catalysed by o-succinylbenzoate synthase: AFK66_006155.
5) 2-Succinylbenzoate => 2-Succinylbenzoyl-CoA. ATP + 2-Succinylbenzoate + CoA <=> AMP + Diphosphate + 2-Succinylbenzoyl-CoA (R04030, EC 6.2.1.26). Catalysed by o-succinylbenzoate---CoA ligase: AFK66_006160.
6) 2-Succinylbenzoyl-CoA => 1,4-Dihydroxy-2-naphthoyl-CoA. 2-Succinylbenzoyl-CoA <=> 1,4-Dihydroxy-2-naphthoyl-CoA + H2O (R07263, EC 4.1.3.36). Catalysed by naphthoate synthase: AFK66_006150.
7) 1,4-Dihydroxy-2-naphthoyl-CoA => 1,4-Dihydroxy-2-naphthoate. 1,4-Dihydroxy-2-naphthoyl-CoA + H2O <=> 1,4-Dihydroxy-2-naphthoate + CoA (R07262, EC 3.1.2.28). Catalysed by 1,4-dihydroxy-2-naphthoyl-CoA hydrolase: AFK66_011000.
8) 1,4-Dihydroxy-2-naphthoate + all-trans-Polyprenyl diphosphate => Demethylmenaquinol. all-trans-Polyprenyl diphosphate + 1,4-Dihydroxy-2-naphthoate <=> Demethylmenaquinol + Diphosphate + CO2 (R10757, EC 2.5.1.74). Catalysed by 1,4-dihydroxy-2-naphthoate polyprenyltransferase: AFK66_019115.
9) Demethylmenaquinol => Menaquinol. Demethylmenaquinol + S-Adenosyl-L-methionine <=> Menaquinol + S-Adenosyl-L-homocysteine (R09736, EC 2.1.1.163). Catalysed by demethylmenaquinone methyltransferase / 2-methoxy-6-polyprenyl-1,4-benzoquinol methylase: ubiE (AFK66_018620).

## Reaction sequence 5
1) Chorismate <=> 4-Hydroxybenzoate. 4-Hydroxybenzoate + Pyruvate <=> Chorismate (R01302, EC 4.1.3.40). Catalysed by chorismate lyase: ubiC (AFK66_002080).
2) 4-Hydroxybenzoate + all-trans-Polyprenyl diphosphate => 4-Hydroxy-3-polyprenylbenzoate. all-trans-Polyprenyl diphosphate + 4-Hydroxybenzoate <=> 4-Hydroxy-3-polyprenylbenzoate + Diphosphate (R05000, EC 2.5.1.39). Catalysed by 4-hydroxybenzoate polyprenyltransferase: ubiA (AFK66_002085).
3) 4-Hydroxy-3-polyprenylbenzoate => 2-Polyprenylphenol. 2-Polyprenylphenol + CO2 <=> 4-Hydroxy-3-polyprenylbenzoate (R04985, EC 4.1.1.98). Catalysed by 4-hydroxy-3-polyprenylbenzoate decarboxylase: AFK66_018575; flavin prenyltransferase: AFK66_005930.
4) 2-Polyprenylphenol => 2-Polyprenyl-6-hydroxyphenol. 2-Polyprenylphenol + NADPH + H+ + Oxygen <=> 2-Polyprenyl-6-hydroxyphenol + NADP+ + H2O (R08768, EC 1.14.13.240). Catalysed by 2-polyprenylphenol 6-hydroxylase: AFK66_003315.
5) 2-Polyprenyl-6-hydroxyphenol => 2-Polyprenyl-6-methoxyphenol. 2-Polyprenyl-6-hydroxyphenol + S-Adenosyl-L-methionine <=> 2-Polyprenyl-6-methoxyphenol + S-Adenosyl-L-homocysteine (R08769, EC 2.1.1.222). Catalysed by 2-polyprenyl-6-hydroxyphenyl methylase / 3-demethylubiquinone-9 3-methyltransferase: AFK66_006230.
6) 2-Polyprenyl-6-methoxyphenol => 2-Methoxy-6-all-trans-polyprenyl-1,4-benzoquinol. 2-Polyprenyl-6-methoxyphenol + Oxygen <=> 2-Methoxy-6-all-trans-polyprenyl-1,4-benzoquinol + H2O (R12658, EC 1.14.13.-). Catalysed by 2-octaprenyl-6-methoxyphenol hydroxylase: AFK66_003310.
7) 2-Methoxy-6-all-trans-polyprenyl-1,4-benzoquinol => 5-Methoxy-2-methyl-3-(all-trans-polyprenyl)benzene-1,4-diol. S-Adenosyl-L-methionine + 2-Methoxy-6-all-trans-polyprenyl-1,4-benzoquinol <=> S-Adenosyl-L-homocysteine + 5-Methoxy-2-methyl-3-(all-trans-polyprenyl)benzene-1,4-diol (R09737, EC 2.1.1.201). Catalysed by demethylmenaquinone methyltransferase / 2-methoxy-6-polyprenyl-1,4-benzoquinol methylase: ubiE.
8) 5-Methoxy-2-methyl-3-(all-trans-polyprenyl)benzene-1,4-diol => 3-Demethylubiquinol. 5-Methoxy-2-methyl-3-(all-trans-polyprenyl)benzene-1,4-diol + Reduced acceptor + Oxygen <=> 3-Demethylubiquinol + Acceptor + H2O (R12067, EC 1.14.99.60). Catalysed by 3-demethoxyubiquinol 3-hydroxylase: ubiF (AFK66_013815).
9) 3-Demethylubiquinol => Ubiquinol. S-Adenosyl-L-methionine + 3-Demethylubiquinol <=> S-Adenosyl-L-homocysteine + Ubiquinol (R12657, EC 2.1.1.64). Catalysed by 2-polyprenyl-6-hydroxyphenyl methylase / 3-demethylubiquinone-9 3-methyltransferase: AFK66_006230.

## Reaction sequence 6 (genes listed for only part of it)
1) Sulfur-carrier protein => Adenylyl-[sulfur-carrier protein]. Sulfur-carrier protein + ATP <=> Adenylyl-[sulfur-carrier protein] + Diphosphate (R07459, EC 2.7.7.73). Catalysed by sulfur carrier protein ThiS adenylyltransferase: AFK66_018395.
2) Adenylyl-[sulfur-carrier protein] => Thiocarboxy-[sulfur-carrier protein]. [Enzyme]-S-sulfanylcysteine + Adenylyl-[sulfur-carrier protein] + Reduced acceptor <=> AMP + Thiocarboxy-[sulfur-carrier protein] + [Enzyme]-cysteine + Acceptor (R07461, EC 2.8.1.4). Catalysed by tRNA uracil 4-sulfurtransferase: AFK66_014745.
3) New starting compound: L-Tyrosine => Iminoglycine. L-Tyrosine + S-Adenosyl-L-methionine + Reduced acceptor <=> Iminoglycine + 4-Cresol + 5'-Deoxyadenosine + L-Methionine + Acceptor (R10246, EC 4.1.99.19). Catalysed by 2-iminoacetate synthase: thiH (AFK66_018410).
4) 1-Deoxy-D-xylulose 5-phosphate + Iminoglycine + Thiocarboxy-[sulfur-carrier protein] => 2-[(2R,5Z)-2-Carboxy-4-methylthiazol-5(2H)-ylidene]ethyl phosphate. 1-Deoxy-D-xylulose 5-phosphate + Iminoglycine + Thiocarboxy-[sulfur-carrier protein] <=> 2-[(2R,5Z)-2-Carboxy-4-methylthiazol-5(2H)-ylidene]ethyl phosphate + Sulfur-carrier protein + 2 H2O (R10247, EC 2.8.1.10). Catalysed by thiazole synthase: AFK66_018405.
5) 2-[(2R,5Z)-2-Carboxy-4-methylthiazol-5(2H)-ylidene]ethyl phosphate => 2-(2-Carboxy-4-methylthiazol-5-yl)ethyl phosphate. Reaction R09977. No gene is listed for this step.
6) New starting compound: Aminoimidazole ribotide => 4-Amino-2-methyl-5-(phosphooxymethyl)pyrimidine. Aminoimidazole ribotide + S-Adenosyl-L-methionine <=> 4-Amino-2-methyl-5-(phosphooxymethyl)pyrimidine + 5'-Deoxyadenosine + L-Methionine + Formate + CO (R03472, EC 4.1.99.17). Catalysed by phosphomethylpyrimidine synthase: AFK66_018385.
7) 4-Amino-2-methyl-5-(phosphooxymethyl)pyrimidine => 4-Amino-5-hydroxymethyl-2-methylpyrimidine diphosphate. ATP + 4-Amino-2-methyl-5-(phosphooxymethyl)pyrimidine <=> ADP + 4-Amino-5-hydroxymethyl-2-methylpyrimidine diphosphate (R04509, EC 2.7.4.7). Catalysed by hydroxymethylpyrimidine/phosphomethylpyrimidine kinase: AFK66_006690.
8) 4-Amino-5-hydroxymethyl-2-methylpyrimidine diphosphate + 2-(2-Carboxy-4-methylthiazol-5-yl)ethyl phosphate => Thiamin monophosphate. 4-Amino-5-hydroxymethyl-2-methylpyrimidine diphosphate + 2-(2-Carboxy-4-methylthiazol-5-yl)ethyl phosphate <=> Thiamin monophosphate + Diphosphate + CO2 (R10712, EC 2.5.1.3). Catalysed by thiamine-phosphate pyrophosphorylase: AFK66_018390.
9) Thiamin monophosphate => Thiamin diphosphate. ATP + Thiamin monophosphate <=> ADP + Thiamin diphosphate (R00617, EC 2.7.4.16). Catalysed by thiamine-monophosphate kinase: AFK66_014775.

## Reaction sequence 7
1) L-Glutamyl-tRNA(Glu) => (S)-4-Amino-5-oxopentanoate. Reaction R04109 (hemA), as in step 2 of reaction sequence 1.
2) (S)-4-Amino-5-oxopentanoate => 5-Aminolevulinate. Reaction R02272 (AFK66_015790), as in step 3 of reaction sequence 1.
3) 5-Aminolevulinate => Porphobilinogen. Reaction R00036 (AFK66_015015), as in step 4 of reaction sequence 1.
4) Porphobilinogen => Hydroxymethylbilane. Reaction R00084 (hemC), as in step 5 of reaction sequence 1.
5) Hydroxymethylbilane => Uroporphyrinogen III. Reaction R03165 (hemD), as in step 6 of reaction sequence 1.
6) Uroporphyrinogen III => Precorrin 2. 2 S-Adenosyl-L-methionine + Uroporphyrinogen III <=> 2 S-Adenosyl-L-homocysteine + Precorrin 2 (R03194, EC 2.1.1.107). Catalysed by uroporphyrin-III C-methyltransferase / precorrin-2 dehydrogenase / sirohydrochlorin ferrochelatase: cysG (AFK66_001510), AFK66_003815; uroporphyrin-III C-methyltransferase: AFK66_018760.
7) Precorrin 2 => Sirohydrochlorin. Precorrin 2 + NAD+ <=> Sirohydrochlorin + NADH + H+ (R03947, EC 1.3.1.76). Catalysed by uroporphyrin-III C-methyltransferase / precorrin-2 dehydrogenase / sirohydrochlorin ferrochelatase: cysG, AFK66_003815.
8) Sirohydrochlorin => Siroheme. Siroheme + 2 H+ <=> Fe2+ + Sirohydrochlorin (R02864, EC 4.99.1.4). Catalysed by uroporphyrin-III C-methyltransferase / precorrin-2 dehydrogenase / sirohydrochlorin ferrochelatase: cysG, AFK66_003815.

## Reaction sequence 8
1) Chorismate <=> 4-Hydroxybenzoate. Reaction R01302 (ubiC), as in step 1 of reaction sequence 5.
2) 4-Hydroxybenzoate + all-trans-Polyprenyl diphosphate => 4-Hydroxy-3-polyprenylbenzoate. Reaction R05000 (ubiA), as in step 2 of reaction sequence 5.
3) 4-Hydroxy-3-polyprenylbenzoate => 2-Polyprenylphenol. Reaction R04985 (AFK66_018575, AFK66_005930), as in step 3 of reaction sequence 5.
4) 2-Polyprenylphenol => 2-Polyprenyl-6-hydroxyphenol. 2-Polyprenylphenol + Prephenate + Acceptor <=> 2-Polyprenyl-6-hydroxyphenol + Phenylpyruvate + CO2 + Reduced acceptor (R13439, EC 1.97.1.15). Catalysed by 2-(all-trans-polyprenyl)phenol 6-hydroxylase (prephenate) UbiU: AFK66_017740; 2-(all-trans-polyprenyl)phenol 6-hydroxylase (prephenate) UbiV: AFK66_017745.
5) 2-Polyprenyl-6-hydroxyphenol => 2-Polyprenyl-6-methoxyphenol. Reaction R08769 (AFK66_006230), as in step 5 of reaction sequence 5.
6) 2-Polyprenyl-6-methoxyphenol => 2-Methoxy-6-all-trans-polyprenyl-1,4-benzoquinol. 2-Polyprenyl-6-methoxyphenol + Prephenate + Acceptor <=> 2-Methoxy-6-all-trans-polyprenyl-1,4-benzoquinol + Phenylpyruvate + CO2 + Reduced acceptor (R13440, EC 1.97.1.15). Catalysed by 2-(all-trans-polyprenyl)phenol 6-hydroxylase (prephenate) UbiU: AFK66_017740; 2-(all-trans-polyprenyl)phenol 6-hydroxylase (prephenate) UbiV: AFK66_017745.
7) 2-Methoxy-6-all-trans-polyprenyl-1,4-benzoquinol => 5-Methoxy-2-methyl-3-(all-trans-polyprenyl)benzene-1,4-diol. Reaction R09737 (ubiE), as in step 7 of reaction sequence 5.
8) 5-Methoxy-2-methyl-3-(all-trans-polyprenyl)benzene-1,4-diol => 3-Demethylubiquinol. 5-Methoxy-2-methyl-3-(all-trans-polyprenyl)benzene-1,4-diol + Prephenate + Acceptor <=> 3-Demethylubiquinol + Phenylpyruvate + CO2 + Reduced acceptor (R13441, EC 1.97.1.15). Catalysed by 2-(all-trans-polyprenyl)phenol 6-hydroxylase (prephenate) UbiU: AFK66_017740; 2-(all-trans-polyprenyl)phenol 6-hydroxylase (prephenate) UbiV: AFK66_017745.
9) 3-Demethylubiquinol => Ubiquinol. Reaction R12657 (AFK66_006230), as in step 9 of reaction sequence 5.

## Reaction sequence 9 (genes listed for only part of it)
1) GTP => Formamidopyrimidine nucleoside triphosphate. GTP + H2O <=> Formamidopyrimidine nucleoside triphosphate (R00428, EC 3.5.4.16). Catalysed by GTP cyclohydrolase IA: folE (AFK66_006465).
2) Formamidopyrimidine nucleoside triphosphate => 2,5-Diaminopyrimidine nucleoside triphosphate. Formamidopyrimidine nucleoside triphosphate + H2O <=> 2,5-Diaminopyrimidine nucleoside triphosphate + Formate (R05046, EC 3.5.4.16). Catalysed by GTP cyclohydrolase IA: folE.
3) 2,5-Diaminopyrimidine nucleoside triphosphate <=> 2,5-Diamino-6-(5'-triphosphoryl-3',4'-trihydroxy-2'-oxopentyl)-amino-4-oxopyrimidine (R05048, EC 3.5.4.16). Catalysed by GTP cyclohydrolase IA: folE.
4) 2,5-Diamino-6-(5'-triphosphoryl-3',4'-trihydroxy-2'-oxopentyl)-amino-4-oxopyrimidine => 7,8-Dihydroneopterin 3'-triphosphate. 7,8-Dihydroneopterin 3'-triphosphate + H2O <=> 2,5-Diamino-6-(5'-triphosphoryl-3',4'-trihydroxy-2'-oxopentyl)-amino-4-oxopyrimidine (R04639, EC 3.5.4.16). Catalysed by GTP cyclohydrolase IA: folE.
5) 7,8-Dihydroneopterin 3'-triphosphate => Dihydroneopterin phosphate. 7,8-Dihydroneopterin 3'-triphosphate + H2O <=> Dihydroneopterin phosphate + Diphosphate (R04638, EC 3.6.1.67). Catalysed by dihydroneopterin triphosphate diphosphatase: nudB (AFK66_007625).
6) Dihydroneopterin phosphate => 7,8-Dihydroneopterin. Reaction R04621. No gene is listed for this step.
7) 7,8-Dihydroneopterin => 6-(Hydroxymethyl)-7,8-dihydropterin. 7,8-Dihydroneopterin <=> Glycolaldehyde + 6-(Hydroxymethyl)-7,8-dihydropterin (R03504, EC 4.1.2.25). Catalysed by 7,8-dihydroneopterin aldolase/epimerase/oxygenase: folB (AFK66_003015).
8) 6-(Hydroxymethyl)-7,8-dihydropterin => 6-Hydroxymethyl-7,8-dihydropterin diphosphate. ATP + 6-(Hydroxymethyl)-7,8-dihydropterin <=> AMP + 6-Hydroxymethyl-7,8-dihydropterin diphosphate (R03503, EC 2.7.6.3). Catalysed by 2-amino-4-hydroxy-6-hydroxymethyldihydropteridine diphosphokinase: AFK66_015850.
9) From the product of step 7: 6-(Hydroxymethyl)-7,8-dihydropterin => Dihydropteroate. 6-(Hydroxymethyl)-7,8-dihydropterin + 4-Aminobenzoate <=> Dihydropteroate + H2O (R03066, EC 2.5.1.15). Catalysed by dihydropteroate synthase: folP (AFK66_017825).
10) From the product of step 8: 6-Hydroxymethyl-7,8-dihydropterin diphosphate => Dihydropteroate. 6-Hydroxymethyl-7,8-dihydropterin diphosphate + 4-Aminobenzoate <=> Diphosphate + Dihydropteroate (R03067, EC 2.5.1.15). Catalysed by dihydropteroate synthase: folP.

This pathway is Biosynthesis of cofactors - Cronobacter malonaticus LMG 23826.
KEGG pathway cmj01240
Class: Pathway map
